model_pulcherrima_curado_C4a_todas (saranicolesousa/S4WC): genome-scale metabolic model of an organism or community that the file does not name
File model_pulcherrima_curado_C4a_todas.xml in the GitHub repository saranicolesousa/S4WC.

The model has 2133 reactions, 1633 metabolites and 442 genes. Metabolites by compartment: cytosol 677, mitochondrion 334, peroxisome 275, extracellular 253, endoplasmic reticulum 74, lipid particle 14, nucleus 4, Golgi 2.
The model file names no subsystems; reactions are grouped by the subsystem or pathway that their identifiers have in BiGG, VMH, KEGG or MetaCyc, so a group may be only a fragment of its pathway.

Subsystems (reactions, genes):
- Reactions with no subsystem: 481, 142
- Transport: 453, 6
- Exchange and demand reactions: 255, 0
- Fatty acid elongation: 197, 8
- Purine metabolism: 57, 37
- Pyrimidine metabolism: 55, 22
- Fatty acid biosynthesis: 45, 6
- oleate beta-oxidation (isomerase-dependent, yeast): 39, 1
- Glycerophospholipid metabolism: 25, 21
- fatty acid elongation -- saturated: 22, 3
- Sphingolipid metabolism: 22, 9
- Glycine, serine and threonine metabolism: 20, 19
- Cysteine and methionine metabolism: 20, 21
- Glycolysis / Gluconeogenesis: 19, 18
- Arginine and proline metabolism: 19, 16
- Aminoacyl-tRNA biosynthesis: 19, 20
- Steroid biosynthesis: 18, 16
- Alanine, aspartate and glutamate metabolism: 18, 15
- Phenylalanine, tyrosine and tryptophan biosynthesis: 16, 12
- One carbon pool by folate: 13, 11
- Nicotinate and nicotinamide metabolism: 13, 10
- Pentose phosphate pathway: 12, 12
- Porphyrin and chlorophyll metabolism: 12, 11
- Thiamine metabolism: 12, 6
- Citrate cycle (TCA cycle): 11, 8
- Fructose and mannose metabolism: 11, 13
- Fatty Acid Degradation: 10, 7
- Pyruvate metabolism: 10, 14
- Tryptophan metabolism: 10, 8
- Folate biosynthesis: 10, 6
- Biotin metabolism: 9, 5
- Glycerolipid metabolism: 9, 14
- Glutathione metabolism: 9, 8
- Amino sugar and nucleotide sugar metabolism: 9, 11
- Inositol phosphate metabolism: 9, 11
- Vitamin B6 metabolism: 9, 6
- Pantothenate and CoA biosynthesis: 8, 10
- Terpenoid backbone biosynthesis: 8, 7
- Lysine biosynthesis: 8, 10
- Ubiquinone and other terpenoid-quinone biosynthesis: 8, 6
- Phenylalanine metabolism: 8, 8
- Riboflavin metabolism: 7, 7
- Valine, leucine and isoleucine biosynthesis: 7, 7
- Histidine metabolism: 7, 6
- Carotenoid biosynthesis: 6, 0
- Starch and sucrose metabolism: 6, 6
- Pentose and glucuronate interconversions: 6, 8
- Biosynthesis of unsaturated fatty acids: 5, 1
- beta-Alanine metabolism: 5, 6
- Valine, leucine and isoleucine degradation: 5, 4
- Tyrosine metabolism: 4, 4
- Nitrogen metabolism: 4, 1
- Sulfur metabolism: 3, 3
- Carbon fixation in photosynthetic organisms: 3, 3
- Streptomycin biosynthesis: 3, 3
- (aminomethyl)phosphonate degradation: 3, 1
- Galactose metabolism: 3, 3
- superpathway of ergosterol biosynthesis I: 2, 4
- Retinol metabolism: 2, 2
- Glyoxylate and dicarboxylate metabolism: 2, 3
- Synthesis and degradation of ketone bodies: 2, 2
- beta-alanine biosynthesis II: 2, 1
- Furfural degradation: 2, 0
- Taurine and hypotaurine metabolism: 2, 3
- ubiquinol-6 bypass biosynthesis (eukaryotic): 2, 0
- ethylene glycol biosynthesis (engineered): 1, 3
- Methane metabolism: 1, 3
- formaldehyde oxidation II (glutathione-dependent): 1, 3
- superpathway of branched chain amino acid biosynthesis: 1, 2
- Ascorbate and aldarate metabolism: 1, 1
- pyruvate fermentation to acetate and lactate I: 1, 2
- superpathway of cytosolic glycolysis (plants), pyruvate dehydrogenase and TCA cycle: 1, 1
- N-Glycan biosynthesis: 1, 0
- L-tryptophan degradation VIII (to tryptophol): 1, 1
- sedoheptulose bisphosphate bypass: 1, 1
- inositol diphosphates biosynthesis: 1, 1
- Ether lipid metabolism: 1, 1
- NAD/NADH phosphorylation and dephosphorylation: 1, 0
- tRNA splicing I: 1, 0
- superpathway of chorismate metabolism: 1, 1
- pyruvate fermentation to ethanol II: 1, 1
- pyruvate fermentation to acetoin III: 1, 1
- guaiacol biosynthesis: 1, 1
- firefly bioluminescence: 1, 1
- Propanoate metabolism: 1, 0
- Chlorocyclohexane and chlorobenzene degradation: 1, 0
- Styrene degradation: 1, 0

Biomass reaction BIOMASS reaction: 0.253 (1->3)-beta-D-glucan 1 g [cytosol] + 0.048 ash 1 g [cytosol] + 60 ATP(4-) [cytosol] + 0.01 chitin 1 g [cytosol] + 0.005 DNA 1 g [cytosol] + 0.1 glycogen 1 g [cytosol] + 60 water [cytosol] + 0.07 mannan 1 g [cytosol] + 0.04 phospholipid 1 g [cytosol] + 0.4 protein [cytosol] + 0.058 RNA 1 g [cytosol] + 0.001 sterol [endoplasmic reticulum] + 0.015 Trehalose 1 g [cytosol] + 0.0001 thiamine(+) triphosphate(4-) [cytosol] + 0.0001 riboflavin(1-) [cytosol] + 0.0001 biotinate [cytosol] + 0.0001 coenzyme A(4-) [cytosol] + 0.0001 (6S)-5,6,7,8-tetrahydrofolate [cytosol] => 60 ADP(3-) [cytosol] + biomass 1 gDCW [cytosol] + 60 H+ [cytosol] + 60 hydrogenphosphate [cytosol]